v1 (niazchebuet/mazie_CH): Purine metabolism (part 10 of 16)
Organism: Zea mays
298 reactions and 413 genes.
The model file names no subsystems; reactions are grouped by the subsystem or pathway that their identifiers have in BiGG, VMH, KEGG or MetaCyc, so a group may be only a fragment of its pathway.

- H2O + ATP -> Orthophosphate + ADP in the  Mesophyll plastid. ATP phosphohydrolase, encoded by LOC103638375 or LOC103638467 or LOC103638375 or GRMZM2G177107 or LOC103638375 or LOC103641553 or LOC103638375 or LOC542052 or LOC103638375 or LOC542048 or LOC103638375 or LOC100502231 or LOC103638375 or LOC100216710 or LOC103638375 or GRMZM2G329636 or LOC103638375 or LOC100382477 or LOC103638375 or AC220999.3_FG006 or LOC103638467 or GRMZM2G177107 or LOC103638467 or LOC103641553 or LOC103638467 or LOC542052 or LOC103638467 or LOC542048 or LOC103638467 or LOC100502231 or LOC103638467 or LOC100216710 or LOC103638467 or GRMZM2G329636 or LOC103638467 or LOC100382477 or LOC103638467 or AC220999.3_FG006 or GRMZM2G177107 or LOC103641553 or GRMZM2G177107 or LOC542052 or GRMZM2G177107 or LOC542048 or GRMZM2G177107 or LOC100502231 or GRMZM2G177107 or LOC100216710 or GRMZM2G177107 or GRMZM2G329636 or GRMZM2G177107 or LOC100382477 or GRMZM2G177107 or AC220999.3_FG006 or LOC103641553 or LOC542052 or LOC103641553 or LOC542048 or LOC103641553 or LOC100502231 or LOC103641553 or LOC100216710 or LOC103641553 or GRMZM2G329636 or LOC103641553 or LOC100382477 or LOC103641553 or AC220999.3_FG006 or LOC542052 or LOC542048 or LOC542052 or LOC100502231 or LOC542052 or LOC100216710 or LOC542052 or GRMZM2G329636 or LOC542052 or LOC100382477 or LOC542052 or AC220999.3_FG006 or LOC542048 or LOC100502231 or LOC542048 or LOC100216710 or LOC542048 or GRMZM2G329636 or LOC542048 or LOC100382477 or LOC542048 or AC220999.3_FG006 or LOC100502231 or LOC100216710 or LOC100502231 or GRMZM2G329636 or LOC100502231 or LOC100382477 or LOC100502231 or AC220999.3_FG006 or LOC100216710 or GRMZM2G329636 or LOC100216710 or LOC100382477 or LOC100216710 or AC220999.3_FG006 or GRMZM2G329636 or LOC100382477 or GRMZM2G329636 or AC220999.3_FG006 or LOC100382477 or AC220999.3_FG006 or LOC103627618 or LOC103627618 or LOC100282681 or LOC103647892 or LOC100282681 or GRMZM2G410812 or LOC103647892 or GRMZM2G410812 or LOC542348 or (LOC100284233 and LOC542160) or GRMZM5G836471 or LOC100502151 or LOC542052 or LOC103642112 or LOC103642079 or LOC103641937 or LOC100192818 or LOC103641772 or LOC100383541 or LOC103641592 or LOC100194100 or LOC103641492 or LOC100284258 or GRMZM2G333183 or LOC100501068 or LOC100191425 or cip1 or GRMZM5G825266 or LOC103640881 or LOC103640746 or LOC103640479 or LOC103639569 or LOC100274125 or LOC100382746 or LOC100191337 or LOC103639168 or LOC100193235 or LOC103639008 or LOC103638716 or LOC100273945 or LOC100285145 or LOC103638587 or LOC103638580 or LOC103638541 or LOC100037760 or LOC100279266 or mrpa3 or LOC103637972 or LOC100286184 or LOC100285781 or LOC103636522 or LOC103636202 or LOC103636076 or LOC100281534 or LOC103636062 or LOC103636060 or LOC100384366 or LOC100383831 or GRMZM2G474658 or LOC103635777 or LOC100280909 or LOC103635679 or LOC103635431 or LOC103635295 or LOC103635287 or LOC103635286 or LOC103635286 or LOC100383139 or LOC103635154 or LOC103634999 or LOC100279858 or LOC100285631 or LOC100194270 or LOC732810 or LOC103633239 or LOC732820 or LOC541979 or LOC103632890 or LOC542680 or LOC103632635 or LOC103632597 or LOC103632512 or LOC103640479 or LOC100280328 or LOC103632317 or LOC103632221 or LOC542303 or LOC103632020 or LOC541780 or LOC103630487 or LOC100281707 or AC188710.4_FGP006 or LOC100274559 or LOC103631348 or LOC103629823 or LOC103629799 or AC209050.3_FGP001 or LOC100273669 or LOC100502422 or LOC100279295 or LOC100381681 or LOC100501607 or LOC100192636 or LOC103627899 or LOC100273594 or LOC103627488 or LOC100502182 or LOC103627277 or LOC100383653 or LOC100282265 or LOC100217072 or LOC100283830 or LOC100286314 or LOC100191307 or AC233949.1_FGP004 or LOC100280733 or LOC100285409 or LOC103654853 or LOC103654816 or LOC103654810 or LOC100281598 or LOC103654425 or GRMZM2G075336 or LOC100191944 or LOC100273697 or GRMZM2G103186 or LOC103653413 or LOC100383137 or LOC100274199 or LOC103655210 or LOC100501077 or LOC100502003 or LOC103652783 or LOC103652718 or LOC103652678 or LOC103651638 or LOC100281587 or LOC103651606 or LOC103651594 or LOC100384044 or LOC100382151 or LOC100502173 or LOC103651308 or AC233882.1_FGP003 or LOC103652531 or LOC103652525 or GRMZM2G025860 or LOC103651251 or LOC100278788 or LOC103650874 or LOC103650860 or LOC100502226 or LOC100502226 or LOC103650682 or LOC100193153 or LOC100280013 or LOC100502231 or LOC103650065 or LOC100384030 or LOC103649551 or LOC100382096 or LOC542303 or LOC100383700 or LOC542517 or LOC100501258 or LOC103647953 or LOC103647932 or GRMZM2G109527 or LOC103646847 or LOC103648828 or LOC100502219 or LOC100383428 or LOC103646496 or LOC103646334 or LOC100281487 or LOC103646012 or LOC103645927 or GRMZM2G407032 or GRMZM2G329222 or LOC103648382 or LOC103648379 or LOC103645864 or LOC542048 or LOC100502270 or GRMZM2G135199 or pco097024a or LOC103643524 or LOC103643414 or LOC103643314 or LOC100384057 or LOC100272324 or GRMZM2G477872 or AC234203.1_FGP004 or LOC103640610 or LOC100284973 or LOC103636567 or LOC103634735 or LOC103634615 or LOC100273146 or LOC103634613 or LOC100285138 or LOC103644583 or LOC100216600 or LOC100278319 or lpa1 or LOC103631462 or LOC100501185 or LOC100383904 or LOC100383860 or LOC100383411 or LOC103627748 or LOC109939200 or LOC103627748 or LOC100282566 or LOC103627748 or GRMZM2G000223 or LOC103627748 or AC199911.5_FGP001 or LOC103627748 or GRMZM2G398062 or LOC103627748 or LOC100384143 or LOC103627748 or LOC103635676 or LOC103627748 or GRMZM2G326945 or LOC103627748 or LOC100283102 or LOC103627748 or LOC103626452 or LOC103627748 or LOC100283470 or LOC103627748 or GRMZM2G063271 or LOC103627748 or GRMZM2G319074 or LOC103627748 or atpI or LOC103627748 or atpB or LOC103627748 or LOC118473341 or LOC103627748 or LOC100193544 or LOC103627748 or LOC100193069 or LOC103627748 or LOC109942821 or LOC103627748 or LOC100383540 or LOC103627748 or LOC542328 or LOC103627748 or GRMZM2G066111 or LOC103627748 or atpH or LOC103627748 or GRMZM2G109418 or LOC103627748 or GRMZM2G470035 or LOC103627748 or LOC100286306 or LOC103627748 or sal1 or LOC103627748 or GRMZM2G080423 or LOC103627748 or LOC100274172 or LOC103627748 or LOC100191699 or LOC103627748 or LOC103640418 or LOC103627748 or LOC100285442 or LOC103627748 or LOC100283461 or LOC103627748 or GRMZM2G372709 or LOC103627748 or AC194341.4_FGP002 or LOC103627748 or LOC542589 or LOC103627748 or LOC100285771 or LOC103627748 or LOC100273417 or LOC103627748 or LOC100274576 or LOC103627748 or LOC103632620 or LOC103627748 or LOC100217265 or LOC103627748 or LOC100217265 or LOC103627748 or LOC100191627 or LOC103627748 or LOC100284505 or LOC103627748 or LOC100280574 or LOC103627748 or LOC100283904 or LOC103627748 or atp6 or LOC103627748 or GRMZM2G332102 or LOC103627748 or LOC103631267 or LOC103627748 or LOC100282598 or LOC103627748 or GRMZM2G701207 or LOC103627748 or GRMZM2G062854 or LOC103627748 or LOC100281819 or LOC103627748 or LOC103626681 or LOC103627748 or GRMZM2G391831 or LOC103627748 or LOC100280259 or LOC103627748 or GRMZM2G118558 or LOC103627748 or LOC100282837 or LOC103627748 or LOC100279292 or LOC103627748 or LOC100281924 or LOC103627748 or LOC100279894 or LOC103627748 or LOC542327 or LOC103627748 or LOC100502241 or LOC103627748 or LOC100192065 or LOC103627748 or LOC100272367 or LOC103627748 or LOC100286310 or LOC103627748 or LOC100282853 or LOC103627748 or LOC103651342 or LOC103627748 or LOC103651402 or LOC103627748 or GRMZM2G052088 or LOC103627748 or LOC100283237 or LOC103627748 or LOC100283198 or LOC103627748 or LOC100283291 or LOC103627748 or LOC100502155 or LOC103627748 or GRMZM2G449987 or LOC103627748 or LOC100283330 or LOC103627748 or LOC111365147 or LOC103627748 or LOC100216833 or LOC103627748 or LOC100384677 or LOC103627748 or LOC100281167 or LOC103627748 or LOC103649250 or LOC103627748 or LOC103649250 or LOC103627748 or GRMZM2G163233 or LOC103627748 or LOC100285025 or LOC103627748 or LOC103652900 or LOC103627748 or LOC100384625 or LOC103627748 or LOC100285852 or LOC103627748 or LOC103632677 or LOC103627748 or LOC103632677 or LOC103627748 or LOC100501636 or LOC103627748 or LOC100286310 or LOC103627748 or GRMZM2G041456 or LOC103627748 or LOC100272697 or LOC103627748 or ndhK or LOC103627748 or GRMZM2G448389 or LOC103627748 or LOC100192896 or LOC103627748 or LOC100194038 or LOC109939200 or LOC100282566 or LOC109939200 or GRMZM2G000223 or LOC109939200 or AC199911.5_FGP001 or LOC109939200 or GRMZM2G398062 or LOC109939200 or LOC100384143 or LOC109939200 or LOC103635676 or LOC109939200 or GRMZM2G326945 or LOC109939200 or LOC100283102 or LOC109939200 or LOC103626452 or LOC109939200 or LOC100283470 or LOC109939200 or GRMZM2G063271 or LOC109939200 or GRMZM2G319074 or LOC109939200 or atpI or LOC109939200 or atpB or LOC109939200 or LOC118473341 or LOC109939200 or LOC100193544 or LOC109939200 or LOC100193069 or LOC109939200 or LOC109942821 or LOC109939200 or LOC100383540 or LOC109939200 or LOC542328 or LOC109939200 or GRMZM2G066111 or LOC109939200 or atpH or LOC109939200 or GRMZM2G109418 or LOC109939200 or GRMZM2G470035 or LOC109939200 or LOC100286306 or LOC109939200 or sal1 or LOC109939200 or GRMZM2G080423 or LOC109939200 or LOC100274172 or LOC109939200 or LOC100191699 or LOC109939200 or LOC103640418 or LOC109939200 or LOC100285442 or LOC109939200 or LOC100283461 or LOC109939200 or GRMZM2G372709 or LOC109939200 or AC194341.4_FGP002 or LOC109939200 or LOC542589 or LOC109939200 or LOC100285771 or LOC109939200 or LOC100273417 or LOC109939200 or LOC100274576 or LOC109939200 or LOC103632620 or LOC109939200 or LOC100217265 or LOC109939200 or LOC100217265 or LOC109939200 or LOC100191627 or LOC109939200 or LOC100284505 or LOC109939200 or LOC100280574 or LOC109939200 or LOC100283904 or LOC109939200 or atp6 or LOC109939200 or GRMZM2G332102 or LOC109939200 or LOC103631267 or LOC109939200 or LOC100282598 or LOC109939200 or GRMZM2G701207 or LOC109939200 or GRMZM2G062854 or LOC109939200 or LOC100281819 or LOC109939200 or LOC103626681 or LOC109939200 or GRMZM2G391831 or LOC109939200 or LOC100280259 or LOC109939200 or GRMZM2G118558 or LOC109939200 or LOC100282837 or LOC109939200 or LOC100279292 or LOC109939200 or LOC100281924 or LOC109939200 or LOC100279894 or LOC109939200 or LOC542327 or LOC109939200 or LOC100502241 or LOC109939200 or LOC100192065 or LOC109939200 or LOC100272367 or LOC109939200 or LOC100286310 or LOC109939200 or LOC100282853 or LOC109939200 or LOC103651342 or LOC109939200 or LOC103651402 or LOC109939200 or GRMZM2G052088 or LOC109939200 or LOC100283237 or LOC109939200 or LOC100283198 or LOC109939200 or LOC100283291 or LOC109939200 or LOC100502155 or LOC109939200 or GRMZM2G449987 or LOC109939200 or LOC100283330 or LOC109939200 or LOC111365147 or LOC109939200 or LOC100216833 or LOC109939200 or LOC100384677 or LOC109939200 or LOC100281167 or LOC109939200 or LOC103649250 or LOC109939200 or LOC103649250 or LOC109939200 or GRMZM2G163233 or LOC109939200 or LOC100285025 or LOC109939200 or LOC103652900 or LOC109939200 or LOC100384625 or LOC109939200 or LOC100285852 or LOC109939200 or LOC103632677 or LOC109939200 or LOC103632677 or LOC109939200 or LOC100501636 or LOC109939200 or LOC100286310 or LOC109939200 or GRMZM2G041456 or LOC109939200 or LOC100272697 or LOC109939200 or ndhK or LOC109939200 or GRMZM2G448389 or LOC109939200 or LOC100192896 or LOC109939200 or LOC100194038 or LOC100282566 or GRMZM2G000223 or LOC100282566 or AC199911.5_FGP001 or LOC100282566 or GRMZM2G398062 or LOC100282566 or LOC100384143 or LOC100282566 or LOC103635676 or LOC100282566 or GRMZM2G326945 or LOC100282566 or LOC100283102 or LOC100282566 or LOC103626452 or LOC100282566 or LOC100283470 or LOC100282566 or GRMZM2G063271 or LOC100282566 or GRMZM2G319074 or LOC100282566 or atpI or LOC100282566 or atpB or LOC100282566 or LOC118473341 or LOC100282566 or LOC100193544 or LOC100282566 or LOC100193069 or LOC100282566 or LOC109942821 or LOC100282566 or LOC100383540 or LOC100282566 or LOC542328 or LOC100282566 or GRMZM2G066111 or LOC100282566 or atpH or LOC100282566 or GRMZM2G109418 or LOC100282566 or GRMZM2G470035 or LOC100282566 or LOC100286306 or LOC100282566 or sal1 or LOC100282566 or GRMZM2G080423 or LOC100282566 or LOC100274172 or LOC100282566 or LOC100191699 or LOC100282566 or LOC103640418 or LOC100282566 or LOC100285442 or LOC100282566 or LOC100283461 or LOC100282566 or GRMZM2G372709 or LOC100282566 or AC194341.4_FGP002 or LOC100282566 or LOC542589 or LOC100282566 or LOC100285771 or LOC100282566 or LOC100273417 or LOC100282566 or LOC100274576 or LOC100282566 or LOC103632620 or LOC100282566 or LOC100217265 or LOC100282566 or LOC100217265 or LOC100282566 or LOC100191627 or LOC100282566 or LOC100284505 or LOC100282566 or LOC100280574 or LOC100282566 or LOC100283904 or LOC100282566 or atp6 or LOC100282566 or GRMZM2G332102 or LOC100282566 or LOC103631267 or LOC100282566 or LOC100282598 or LOC100282566 or GRMZM2G701207 or LOC100282566 or GRMZM2G062854 or LOC100282566 or LOC100281819 or LOC100282566 or LOC103626681 or LOC100282566 or GRMZM2G391831 or LOC100282566 or LOC100280259 or LOC100282566 or GRMZM2G118558 or LOC100282566 or LOC100282837 or LOC100282566 or LOC100279292 or LOC100282566 or LOC100281924 or LOC100282566 or LOC100279894 or LOC100282566 or LOC542327 or LOC100282566 or LOC100502241 or LOC100282566 or LOC100192065 or LOC100282566 or LOC100272367 or LOC100282566 or LOC100286310 or LOC100282566 or LOC100282853 or LOC100282566 or LOC103651342 or LOC100282566 or LOC103651402 or LOC100282566 or GRMZM2G052088 or LOC100282566 or LOC100283237 or LOC100282566 or LOC100283198 or LOC100282566 or LOC100283291 or LOC100282566 or LOC100502155 or LOC100282566 or GRMZM2G449987 or LOC100282566 or LOC100283330 or LOC100282566 or LOC111365147 or LOC100282566 or LOC100216833 or LOC100282566 or LOC100384677 or LOC100282566 or LOC100281167 or LOC100282566 or LOC103649250 or LOC100282566 or LOC103649250 or LOC100282566 or GRMZM2G163233 or LOC100282566 or LOC100285025 or LOC100282566 or LOC103652900 or LOC100282566 or LOC100384625 or LOC100282566 or LOC100285852 or LOC100282566 or LOC103632677 or LOC100282566 or LOC103632677 or LOC100282566 or LOC100501636 or LOC100282566 or LOC100286310 or LOC100282566 or GRMZM2G041456 or LOC100282566 or LOC100272697 or LOC100282566 or ndhK or LOC100282566 or GRMZM2G448389 or LOC100282566 or LOC100192896 or LOC100282566 or LOC100194038 or GRMZM2G000223 or AC199911.5_FGP001 or GRMZM2G000223 or GRMZM2G398062 or GRMZM2G000223 or LOC100384143 or GRMZM2G000223 or LOC103635676 or GRMZM2G000223 or GRMZM2G326945 or GRMZM2G000223 or LOC100283102 or GRMZM2G000223 or LOC103626452 or GRMZM2G000223 or LOC100283470 or GRMZM2G000223 or GRMZM2G063271 or GRMZM2G000223 or GRMZM2G319074 or GRMZM2G000223 or atpI or GRMZM2G000223 or atpB or GRMZM2G000223 or LOC118473341 or GRMZM2G000223 or LOC100193544 or GRMZM2G000223 or LOC100193069 or GRMZM2G000223 or LOC109942821 or GRMZM2G000223 or LOC100383540 or GRMZM2G000223 or LOC542328 or GRMZM2G000223 or GRMZM2G066111 or GRMZM2G000223 or atpH or GRMZM2G000223 or GRMZM2G109418 or GRMZM2G000223 or GRMZM2G470035 or GRMZM2G000223 or LOC100286306 or GRMZM2G000223 or sal1 or GRMZM2G000223 or GRMZM2G080423 or GRMZM2G000223 or LOC100274172 or GRMZM2G000223 or LOC100191699 or GRMZM2G000223 or LOC103640418 or GRMZM2G000223 or LOC100285442 or GRMZM2G000223 or LOC100283461 or GRMZM2G000223 or GRMZM2G372709 or GRMZM2G000223 or AC194341.4_FGP002 or GRMZM2G000223 or LOC542589 or GRMZM2G000223 or LOC100285771 or GRMZM2G000223 or LOC100273417 or GRMZM2G000223 or LOC100274576 or GRMZM2G000223 or LOC103632620 or GRMZM2G000223 or LOC100217265 or GRMZM2G000223 or LOC100217265 or GRMZM2G000223 or LOC100191627 or GRMZM2G000223 or LOC100284505 or GRMZM2G000223 or LOC100280574 or GRMZM2G000223 or LOC100283904 or GRMZM2G000223 or atp6 or GRMZM2G000223 or GRMZM2G332102 or GRMZM2G000223 or LOC103631267 or GRMZM2G000223 or LOC100282598 or GRMZM2G000223 or GRMZM2G701207 or GRMZM2G000223 or GRMZM2G062854 or GRMZM2G000223 or LOC100281819 or GRMZM2G000223 or LOC103626681 or GRMZM2G000223 or GRMZM2G391831 or GRMZM2G000223 or LOC100280259 or GRMZM2G000223 or GRMZM2G118558 or GRMZM2G000223 or LOC100282837 or GRMZM2G000223 or LOC100279292 or GRMZM2G000223 or LOC100281924 or GRMZM2G000223 or LOC100279894 or GRMZM2G000223 or LOC542327 or GRMZM2G000223 or LOC100502241 or GRMZM2G000223 or LOC100192065 or GRMZM2G000223 or LOC100272367 or GRMZM2G000223 or LOC100286310 or GRMZM2G000223 or LOC100282853 or GRMZM2G000223 or LOC103651342 or GRMZM2G000223 or LOC103651402 or GRMZM2G000223 or GRMZM2G052088 or GRMZM2G000223 or LOC100283237 or GRMZM2G000223 or LOC100283198 or GRMZM2G000223 or LOC100283291 or GRMZM2G000223 or LOC100502155 or GRMZM2G000223 or GRMZM2G449987 or GRMZM2G000223 or LOC100283330 or GRMZM2G000223 or LOC111365147 or GRMZM2G000223 or LOC100216833 or GRMZM2G000223 or LOC100384677 or GRMZM2G000223 or LOC100281167 or GRMZM2G000223 or LOC103649250 or GRMZM2G000223 or LOC103649250 or GRMZM2G000223 or GRMZM2G163233 or GRMZM2G000223 or LOC100285025 or GRMZM2G000223 or LOC103652900 or GRMZM2G000223 or LOC100384625 or GRMZM2G000223 or LOC100285852 or GRMZM2G000223 or LOC103632677 or GRMZM2G000223 or LOC103632677 or GRMZM2G000223 or LOC100501636 or GRMZM2G000223 or LOC100286310 or GRMZM2G000223 or GRMZM2G041456 or GRMZM2G000223 or LOC100272697 or GRMZM2G000223 or ndhK or GRMZM2G000223 or GRMZM2G448389 or GRMZM2G000223 or LOC100192896 or GRMZM2G000223 or LOC100194038 or AC199911.5_FGP001 or GRMZM2G398062 or AC199911.5_FGP001 or LOC100384143 or AC199911.5_FGP001 or LOC103635676 or AC199911.5_FGP001 or GRMZM2G326945 or AC199911.5_FGP001 or LOC100283102 or AC199911.5_FGP001 or LOC103626452 or AC199911.5_FGP001 or LOC100283470 or AC199911.5_FGP001 or GRMZM2G063271 or AC199911.5_FGP001 or GRMZM2G319074 or AC199911.5_FGP001 or atpI or AC199911.5_FGP001 or atpB or AC199911.5_FGP001 or LOC118473341 or AC199911.5_FGP001 or LOC100193544 or AC199911.5_FGP001 or LOC100193069 or AC199911.5_FGP001 or LOC109942821 or AC199911.5_FGP001 or LOC100383540 or AC199911.5_FGP001 or LOC542328 or AC199911.5_FGP001 or GRMZM2G066111 or AC199911.5_FGP001 or atpH or AC199911.5_FGP001 or GRMZM2G109418 or AC199911.5_FGP001 or GRMZM2G470035 or AC199911.5_FGP001 or LOC100286306 or AC199911.5_FGP001 or sal1 or AC199911.5_FGP001 or GRMZM2G080423 or AC199911.5_FGP001 or LOC100274172 or AC199911.5_FGP001 or LOC100191699 or AC199911.5_FGP001 or LOC103640418 or AC199911.5_FGP001 or LOC100285442 or AC199911.5_FGP001 or LOC100283461 or AC199911.5_FGP001 or GRMZM2G372709 or AC199911.5_FGP001 or AC194341.4_FGP002 or AC199911.5_FGP001 or LOC542589 or AC199911.5_FGP001 or LOC100285771 or AC199911.5_FGP001 or LOC100273417 or AC199911.5_FGP001 or LOC100274576 or AC199911.5_FGP001 or LOC103632620 or AC199911.5_FGP001 or LOC100217265 or AC199911.5_FGP001 or LOC100217265 or AC199911.5_FGP001 or LOC100191627 or AC199911.5_FGP001 or LOC100284505 or AC199911.5_FGP001 or LOC100280574 or AC199911.5_FGP001 or LOC100283904 or AC199911.5_FGP001 or atp6 or AC199911.5_FGP001 or GRMZM2G332102 or AC199911.5_FGP001 or LOC103631267 or AC199911.5_FGP001 or LOC100282598 or AC199911.5_FGP001 or GRMZM2G701207 or AC199911.5_FGP001 or GRMZM2G062854 or AC199911.5_FGP001 or LOC100281819 or AC199911.5_FGP001 or LOC103626681 or AC199911.5_FGP001 or GRMZM2G391831 or AC199911.5_FGP001 or LOC100280259 or AC199911.5_FGP001 or GRMZM2G118558 or AC199911.5_FGP001 or LOC100282837 or AC199911.5_FGP001 or LOC100279292 or AC199911.5_FGP001 or LOC100281924 or AC199911.5_FGP001 or LOC100279894 or AC199911.5_FGP001 or LOC542327 or AC199911.5_FGP001 or LOC100502241 or AC199911.5_FGP001 or LOC100192065 or AC199911.5_FGP001 or LOC100272367 or AC199911.5_FGP001 or LOC100286310 or AC199911.5_FGP001 or LOC100282853 or AC199911.5_FGP001 or LOC103651342 or AC199911.5_FGP001 or LOC103651402 or AC199911.5_FGP001 or GRMZM2G052088 or AC199911.5_FGP001 or LOC100283237 or AC199911.5_FGP001 or LOC100283198 or AC199911.5_FGP001 or LOC100283291 or AC199911.5_FGP001 or LOC100502155 or AC199911.5_FGP001 or GRMZM2G449987 or AC199911.5_FGP001 or LOC100283330 or AC199911.5_FGP001 or LOC111365147 or AC199911.5_FGP001 or LOC100216833 or AC199911.5_FGP001 or LOC100384677 or AC199911.5_FGP001 or LOC100281167 or AC199911.5_FGP001 or LOC103649250 or AC199911.5_FGP001 or LOC103649250 or AC199911.5_FGP001 or GRMZM2G163233 or AC199911.5_FGP001 or LOC100285025 or AC199911.5_FGP001 or LOC103652900 or AC199911.5_FGP001 or LOC100384625 or AC199911.5_FGP001 or LOC100285852 or AC199911.5_FGP001 or LOC103632677 or AC199911.5_FGP001 or LOC103632677 or AC199911.5_FGP001 or LOC100501636 or AC199911.5_FGP001 or LOC100286310 or AC199911.5_FGP001 or GRMZM2G041456 or AC199911.5_FGP001 or LOC100272697 or AC199911.5_FGP001 or ndhK or AC199911.5_FGP001 or GRMZM2G448389 or AC199911.5_FGP001 or LOC100192896 or AC199911.5_FGP001 or LOC100194038 or GRMZM2G398062 or LOC100384143 or GRMZM2G398062 or LOC103635676 or GRMZM2G398062 or GRMZM2G326945 or GRMZM2G398062 or LOC100283102 or GRMZM2G398062 or LOC103626452 or GRMZM2G398062 or LOC100283470 or GRMZM2G398062 or GRMZM2G063271 or GRMZM2G398062 or GRMZM2G319074 or GRMZM2G398062 or atpI or GRMZM2G398062 or atpB or GRMZM2G398062 or LOC118473341 or GRMZM2G398062 or LOC100193544 or GRMZM2G398062 or LOC100193069 or GRMZM2G398062 or LOC109942821 or GRMZM2G398062 or LOC100383540 or GRMZM2G398062 or LOC542328 or GRMZM2G398062 or GRMZM2G066111 or GRMZM2G398062 or atpH or GRMZM2G398062 or GRMZM2G109418 or GRMZM2G398062 or GRMZM2G470035 or GRMZM2G398062 or LOC100286306 or GRMZM2G398062 or sal1 or GRMZM2G398062 or GRMZM2G080423 or GRMZM2G398062 or LOC100274172 or GRMZM2G398062 or LOC100191699 or GRMZM2G398062 or LOC103640418 or GRMZM2G398062 or LOC100285442 or GRMZM2G398062 or LOC100283461 or GRMZM2G398062 or GRMZM2G372709 or GRMZM2G398062 or AC194341.4_FGP002 or GRMZM2G398062 or LOC542589 or GRMZM2G398062 or LOC100285771 or GRMZM2G398062 or LOC100273417 or GRMZM2G398062 or LOC100274576 or GRMZM2G398062 or LOC103632620 or GRMZM2G398062 or LOC100217265 or GRMZM2G398062 or LOC100217265 or GRMZM2G398062 or LOC100191627 or GRMZM2G398062 or LOC100284505 or GRMZM2G398062 or LOC100280574 or GRMZM2G398062 or LOC100283904 or GRMZM2G398062 or atp6 or GRMZM2G398062 or GRMZM2G332102 or GRMZM2G398062 or LOC103631267 or GRMZM2G398062 or LOC100282598 or GRMZM2G398062 or GRMZM2G701207 or GRMZM2G398062 or GRMZM2G062854 or GRMZM2G398062 or LOC100281819 or GRMZM2G398062 or LOC103626681 or GRMZM2G398062 or GRMZM2G391831 or GRMZM2G398062 or LOC100280259 or GRMZM2G398062 or GRMZM2G118558 or GRMZM2G398062 or LOC100282837 or GRMZM2G398062 or LOC100279292 or GRMZM2G398062 or LOC100281924 or GRMZM2G398062 or LOC100279894 or GRMZM2G398062 or LOC542327 or GRMZM2G398062 or LOC100502241 or GRMZM2G398062 or LOC100192065 or GRMZM2G398062 or LOC100272367 or GRMZM2G398062 or LOC100286310 or GRMZM2G398062 or LOC100282853 or GRMZM2G398062 or LOC103651342 or GRMZM2G398062 or LOC103651402 or GRMZM2G398062 or GRMZM2G052088 or GRMZM2G398062 or LOC100283237 or GRMZM2G398062 or LOC100283198 or GRMZM2G398062 or LOC100283291 or GRMZM2G398062 or LOC100502155 or GRMZM2G398062 or GRMZM2G449987 or GRMZM2G398062 or LOC100283330 or GRMZM2G398062 or LOC111365147 or GRMZM2G398062 or LOC100216833 or GRMZM2G398062 or LOC100384677 or GRMZM2G398062 or LOC100281167 or GRMZM2G398062 or LOC103649250 or GRMZM2G398062 or LOC103649250 or GRMZM2G398062 or GRMZM2G163233 or GRMZM2G398062 or LOC100285025 or GRMZM2G398062 or LOC103652900 or GRMZM2G398062 or LOC100384625 or GRMZM2G398062 or LOC100285852 or GRMZM2G398062 or LOC103632677 or GRMZM2G398062 or LOC103632677 or GRMZM2G398062 or LOC100501636 or GRMZM2G398062 or LOC100286310 or GRMZM2G398062 or GRMZM2G041456 or GRMZM2G398062 or LOC100272697 or GRMZM2G398062 or ndhK or GRMZM2G398062 or GRMZM2G448389 or GRMZM2G398062 or LOC100192896 or GRMZM2G398062 or LOC100194038 or LOC100384143 or LOC103635676 or LOC100384143 or GRMZM2G326945 or LOC100384143 or LOC100283102 or LOC100384143 or LOC103626452 or LOC100384143 or LOC100283470 or LOC100384143 or GRMZM2G063271 or LOC100384143 or GRMZM2G319074 or LOC100384143 or atpI or LOC100384143 or atpB or LOC100384143 or LOC118473341 or LOC100384143 or LOC100193544 or LOC100384143 or LOC100193069 or LOC100384143 or LOC109942821 or LOC100384143 or LOC100383540 or LOC100384143 or LOC542328 or LOC100384143 or GRMZM2G066111 or LOC100384143 or atpH or LOC100384143 or GRMZM2G109418 or LOC100384143 or GRMZM2G470035 or LOC100384143 or LOC100286306 or LOC100384143 or sal1 or LOC100384143 or GRMZM2G080423 or LOC100384143 or LOC100274172 or LOC100384143 or LOC100191699 or LOC100384143 or LOC103640418 or LOC100384143 or LOC100285442 or LOC100384143 or LOC100283461 or LOC100384143 or GRMZM2G372709 or LOC100384143 or AC194341.4_FGP002 or LOC100384143 or LOC542589 or LOC100384143 or LOC100285771 or LOC100384143 or LOC100273417 or LOC100384143 or LOC100274576 or LOC100384143 or LOC103632620 or LOC100384143 or LOC100217265 or LOC100384143 or LOC100217265 or LOC100384143 or LOC100191627 or LOC100384143 or LOC100284505 or LOC100384143 or LOC100280574 or LOC100384143 or LOC100283904 or LOC100384143 or atp6 or LOC100384143 or GRMZM2G332102 or LOC100384143 or LOC103631267 or LOC100384143 or LOC100282598 or LOC100384143 or GRMZM2G701207 or LOC100384143 or GRMZM2G062854 or LOC100384143 or LOC100281819 or LOC100384143 or LOC103626681 or LOC100384143 or GRMZM2G391831 or LOC100384143 or LOC100280259 or LOC100384143 or GRMZM2G118558 or LOC100384143 or LOC100282837 or LOC100384143 or LOC100279292 or LOC100384143 or LOC100281924 or LOC100384143 or LOC100279894 or LOC100384143 or LOC542327 or LOC100384143 or LOC100502241 or LOC100384143 or LOC100192065 or LOC100384143 or LOC100272367 or LOC100384143 or LOC100286310 or LOC100384143 or LOC100282853 or LOC100384143 or LOC103651342 or LOC100384143 or LOC103651402 or LOC100384143 or GRMZM2G052088 or LOC100384143 or LOC100283237 or LOC100384143 or LOC100283198 or LOC100384143 or LOC100283291 or LOC100384143 or LOC100502155 or LOC100384143 or GRMZM2G449987 or LOC100384143 or LOC100283330 or LOC100384143 or LOC111365147 or LOC100384143 or LOC100216833 or LOC100384143 or LOC100384677 or LOC100384143 or LOC100281167 or LOC100384143 or LOC103649250 or LOC100384143 or LOC103649250 or LOC100384143 or GRMZM2G163233 or LOC100384143 or LOC100285025 or LOC100384143 or LOC103652900 or LOC100384143 or LOC100384625 or LOC100384143 or LOC100285852 or LOC100384143 or LOC103632677 or LOC100384143 or LOC103632677 or LOC100384143 or LOC100501636 or LOC100384143 or LOC100286310 or LOC100384143 or GRMZM2G041456 or LOC100384143 or LOC100272697 or LOC100384143 or ndhK or LOC100384143 or GRMZM2G448389 or LOC100384143 or LOC100192896 or LOC100384143 or LOC100194038 or LOC103635676 or GRMZM2G326945 or LOC103635676 or LOC100283102 or LOC103635676 or LOC103626452 or LOC103635676 or LOC100283470 or LOC103635676 or GRMZM2G063271 or LOC103635676 or GRMZM2G319074 or LOC103635676 or atpI or LOC103635676 or atpB or LOC103635676 or LOC118473341 or LOC103635676 or LOC100193544 or LOC103635676 or LOC100193069 or LOC103635676 or LOC109942821 or LOC103635676 or LOC100383540 or LOC103635676 or LOC542328 or LOC103635676 or GRMZM2G066111 or LOC103635676 or atpH or LOC103635676 or GRMZM2G109418 or LOC103635676 or GRMZM2G470035 or LOC103635676 or LOC100286306 or LOC103635676 or sal1 or LOC103635676 or GRMZM2G080423 or LOC103635676 or LOC100274172 or LOC103635676 or LOC100191699 or LOC103635676 or LOC103640418 or LOC103635676 or LOC100285442 or LOC103635676 or LOC100283461 or LOC103635676 or GRMZM2G372709 or LOC103635676 or AC194341.4_FGP002 or LOC103635676 or LOC542589 or LOC103635676 or LOC100285771 or LOC103635676 or LOC100273417 or LOC103635676 or LOC100274576 or LOC103635676 or LOC103632620 or LOC103635676 or LOC100217265 or LOC103635676 or LOC100217265 or LOC103635676 or LOC100191627 or LOC103635676 or LOC100284505 or LOC103635676 or LOC100280574 or LOC103635676 or LOC100283904 or LOC103635676 or atp6 or LOC103635676 or GRMZM2G332102 or LOC103635676 or LOC103631267 or LOC103635676 or LOC100282598 or LOC103635676 or GRMZM2G701207 or LOC103635676 or GRMZM2G062854 or LOC103635676 or LOC100281819 or LOC103635676 or LOC103626681 or LOC103635676 or GRMZM2G391831 or LOC103635676 or LOC100280259 or LOC103635676 or GRMZM2G118558 or LOC103635676 or LOC100282837 or LOC103635676 or LOC100279292 or LOC103635676 or LOC100281924 or LOC103635676 or LOC100279894 or LOC103635676 or LOC542327 or LOC103635676 or LOC100502241 or LOC103635676 or LOC100192065 or LOC103635676 or LOC100272367 or LOC103635676 or LOC100286310 or LOC103635676 or LOC100282853 or LOC103635676 or LOC103651342 or LOC103635676 or LOC103651402 or LOC103635676 or GRMZM2G052088 or LOC103635676 or LOC100283237 or LOC103635676 or LOC100283198 or LOC103635676 or LOC100283291 or LOC103635676 or LOC100502155 or LOC103635676 or GRMZM2G449987 or LOC103635676 or LOC100283330 or LOC103635676 or LOC111365147 or LOC103635676 or LOC100216833 or LOC103635676 or LOC100384677 or LOC103635676 or LOC100281167 or LOC103635676 or LOC103649250 or LOC103635676 or LOC103649250 or LOC103635676 or GRMZM2G163233 or LOC103635676 or LOC100285025 or LOC103635676 or LOC103652900 or LOC103635676 or LOC100384625 or LOC103635676 or LOC100285852 or LOC103635676 or LOC103632677 or LOC103635676 or LOC103632677 or LOC103635676 or LOC100501636 or LOC103635676 or LOC100286310 or LOC103635676 or GRMZM2G041456 or LOC103635676 or LOC100272697 or LOC103635676 or ndhK or LOC103635676 or GRMZM2G448389 or LOC103635676 or LOC100192896 or LOC103635676 or LOC100194038 or GRMZM2G326945 or LOC100283102 or GRMZM2G326945 or LOC103626452 or GRMZM2G326945 or LOC100283470 or GRMZM2G326945 or GRMZM2G063271 or GRMZM2G326945 or GRMZM2G319074 or GRMZM2G326945 or atpI or GRMZM2G326945.